EMBL GEMs Eubacterium hallii DSM 3353: genome-scale metabolic model of Eubacterium hallii DSM 3353
Built automatically with CarveMe from the RefSeq genome (Machado et al. 2018, PMID 30192979).

The model has 1255 reactions, 919 metabolites and 586 genes. Metabolites by compartment: cytosol 671, extracellular space 133, periplasm 115.
The model file names no subsystems; reactions are grouped by the subsystem or pathway that their identifiers have in BiGG, VMH, KEGG or MetaCyc, so a group may be only a fragment of its pathway.

Subsystems (reactions, genes):
- Exchange and demand reactions: 135, 0
- Cell Envelope Biosynthesis: 107, 33
- Cofactor and Prosthetic Group Biosynthesis: 104, 83
- Glycerophospholipid metabolism: 102, 14
- Transport, Inner Membrane: 79, 28
- Alternate Carbon Metabolism: 73, 67
- Transport: 67, 68
- Nucleotide Salvage Pathway: 67, 39
- Transport, extracellular: 49, 31
- Membrane Lipid Metabolism: 36, 7
- Transport, Outer Membrane Porin: 31, 0
- Inorganic Ion Transport and Metabolism: 28, 15
- Arginine and proline metabolism: 25, 19
- Tyrosine, Tryptophan, and Phenylalanine Metabolism: 24, 27
- Purine and Pyrimidine Biosynthesis: 22, 23
- Glycolysis / Gluconeogenesis: 20, 29
- Reactions with no subsystem: 17, 14
- Valine, leucine, and isoleucine metabolism: 15, 10
- Methionine Metabolism: 13, 9
- Folate Metabolism: 13, 9
- Cysteine Metabolism: 12, 13
- Threonine and Lysine Metabolism: 12, 13
- Histidine metabolism: 10, 10
- Glycine and Serine Metabolism: 9, 9
- Pyruvate metabolism: 8, 12
- Citric Acid Cycle: 8, 9
- Pentose phosphate pathway: 8, 15
- Alanine and Aspartate Metabolism: 7, 7
- Methylglyoxal Metabolism: 7, 8
- Energy Metabolism: 7, 8
- Transport, Outer Membrane: 6, 0
- Vitamins and Cofactor Biosynthesis: 6, 4
- Galactose metabolism: 5, 2
- Lipids: 5, 2
- Nitrogen metabolism: 5, 3
- Anaplerotic Reactions: 5, 4
- Amino Acid Metabolism: 5, 5
- Valine, leucine and isoleucine degradation: 4, 2
- Amino acids and related molecules: 4, 2
- Fatty Acid Degradation: 3, 4
- Lysine biosynthesis: 3, 1
- Nucleotide Metabolism: 3, 3
- Butanoate metabolism: 3, 1
- Folate biosynthesis: 3, 2
- Fatty acid activation: 3, 2
- Membrane Metabolism: 3, 1
- Fatty Acid Metabolism: 3, 0
- Glutamate metabolism: 3, 5
- Glycine, serine, alanine, and threonine metabolism: 3, 3
- Central Metabolism: 3, 2
- Oxidative Phosphorylation: 3, 2
- PHAs Metabolism: 2, 0
- Nucleotides: 2, 3
- Thiamine metabolism: 2, 1
- Glycerolipid metabolism: 2, 3
- 1 2 Propanediol Catabolism: 2, 1
- Tryptophan metabolism: 2, 2
- Aromatic Compound degradation: 2, 0
- Riboflavin metabolism: 2, 2
- Polyprenyl Metabolism: 2, 1
- Glyoxylate and dicarboxylate metabolism: 2, 1
- NAD Metabolism: 2, 1
- Biomass and maintenance functions: 2, 4
- Sulfur metabolism: 2, 0
- Respiration: 2, 2
- Nucleotides and nucleic acids: 2, 1
- Aromatic Compounds Degradation, B Ketoadipate pathway: 1, 0
- Benzoate degradation: 1, 1
- Starch metabolism: 1, 1
- ATP-driven transport: 1, 3
- Alternate Carbon and Nitrogen source, Amines and Polyamines Metabolism: 1, 0
- Coenzymes and prosthetic groups: 1, 1
- Other Amino Acid Metabolism: 1, 1
- Pyrimidine metabolism: 1, 1
- Fructose and mannose metabolism: 1, 2
- DGLU transport: 1, 0
- Glycogen Metabolism: 1, 1
- Nitrite metabolism: 1, 1
- Carbohydrates and related molecules: 1, 0
- Murein Recycling: 1, 1
- Starch and sucrose metabolism: 1, 1
- Photosynthesis: 1, 2
- Inositol Metabolism: 1, 0
- Nicotinate and nicotinamide metabolism: 1, 1
- Nitrate Reduction Pathway: 1, 0
- Photorespiration/Glyoxylate Degredation: 1, 1
- TCA cycle: 1, 2
- Propanoate metabolism: 1, 1
- Pentose and glucuronate interconversions: 1, 2
- SUCC transport: 1, 1
- FUM transport: 1, 0
- Lipopolysaccharide biosynthesis: 1, 1
- Cofactor and Prosthetic Group Metabolism: 1, 2
- Nucleotide interconversion: 1, 0
- UREA CYCLE: 1, 0

Biomass reaction Biomass reaction: 0.000215957 10-Formyltetrahydrofolate + 0.497466 L-Alanine + 0.000215957 S-Adenosyl-L-methionine + 0.286451 L-Arginine + 0.233442 L-Asparagine + 0.233442 L-Aspartate + 52.4155 ATP + 0.00504062 Calcium + 0.00504062 Chloride + 0.000557809 Coenzyme A + 9.68419e-05 Co2+ + 0.129292 CTP + 0.000686609 Cu2+ + 0.0886878 L-Cysteine + 0.0253397 DATP + 0.0261638 DCTP + 0.0261638 DGTP + 0.0253397 DTTP + 0.000215957 Flavin adenine dinucleotide oxidized + 0.00650293 Fe2+ + 0.00756142 Fe3+ + 0.254849 L-Glutamine + 0.254849 L-Glutamate + 0.59329 Glycine + 0.208303 GTP + 47.0666 H2O + 0.0917461 L-Histidine + 0.281354 L-Isoleucine + 0.189029 Potassium + 0.436303 L-Leucine + 0.332324 L-Lysine + 0.148832 L-Methionine + 0.00840103 Magnesium + 0.000215957 5,10-Methylenetetrahydrofolate + 0.000669178 Mn2+ + 9.68419e-05 Menaquinol 8 + 0.00177318 Nicotinamide adenine dinucleotide + 0.000432883 Nicotinamide adenine dinucleotide phosphate + 0.179414 L-Phenylalanine + 0.214074 L-Proline + 0.000215957 Pyridoxal 5'-phosphate + 0.000215957 Riboflavin + 0.208977 L-Serine + 0.004201 Sulfate + 0.000215957 5,6,7,8-Tetrahydrofolate + 0.000215957 Thiamine diphosphate + 0.245675 L-Threonine + 0.0550478 L-Tryptophan + 0.133541 L-Tyrosine + 0.0968419 Undecaprenyl-diphospho-N-acetylmuramoyl-(N-acetylglucosamine)-L-ala-D-glu-meso-2,6-diaminopimeloyl-D-ala-D-ala + 0.139553 UTP + 0.409798 L-Valine + 0.000330231 Zinc => 52.2462 ADP + 52.2462 H+ + 52.242 Phosphate + 0.749462 Diphosphate